A KEGG organism pathway
Organism: Bacillus subtilis subsp. subtilis BSP1 (Prokaryotes > Bacteria > Bacilli > Bacillus)
Genes are placed on KEGG's reference pathway by orthology. The organism may not use every step.

## Reaction sequence 1
Step 1: Nitrate <=> Nitrite. Nitrite + Acceptor + H2O <=> Nitrate + Reduced acceptor (R00798, EC 1.7.99.-). Catalysed by nitrate reductase / nitrite oxidoreductase, alpha subunit: A7A1_0147; nitrate reductase / nitrite oxidoreductase, beta subunit: A7A1_0146; assimilatory nitrate reductase catalytic subunit: A7A1_1867; nitrate reductase gamma subunit: A7A1_0144.
Step 2: Nitrite => Ammonia. Ammonia + 3 NAD+ + 2 H2O <=> Nitrite + 3 NADH + 3 H+ (R00787, EC 1.7.1.4). Catalysed by nitrite reductase [NAD(P)H] small subunit: A7A1_1869; nitrite reductase [NAD(P)H] large subunit: A7A1_1866, A7A1_1868. Alternatively: Ammonia + 3 NADP+ + 2 H2O <=> Nitrite + 3 NADPH + 3 H+ (R00789, EC 1.7.1.4). Catalysed by nitrite reductase [NAD(P)H] small subunit: A7A1_1869; nitrite reductase [NAD(P)H] large subunit: A7A1_1866, A7A1_1868.

## Further reactions
Nitrate => Nitrite. Nitrate + Hydroquinone <=> Nitrite + Quinone + H2O (R09497, EC 1.7.5.1). Catalysed by nitrate reductase / nitrite oxidoreductase, alpha subunit: A7A1_0147; nitrate reductase / nitrite oxidoreductase, beta subunit: A7A1_0146; nitrate reductase gamma subunit: A7A1_0144.
Ammonia => L-Glutamine. ATP + L-Glutamate + Ammonia <=> ADP + Orthophosphate + L-Glutamine (R00253, EC 6.3.1.2). Catalysed by glutamine synthetase: A7A1_3335.
L-Glutamate <=> Ammonia. L-Glutamate + NAD+ + H2O <=> 2-Oxoglutarate + Ammonia + NADH + H+ (R00243, EC 1.4.1.2). Catalysed by glutamate dehydrogenase: A7A1_0198, A7A1_2985.
L-Glutamate <=> Ammonia. L-Glutamate + NADP+ + H2O <=> 2-Oxoglutarate + Ammonia + NADPH + H+ (R00248, EC 1.4.1.13). Catalysed by glutamate synthase (NADPH) large chain: A7A1_2427; glutamate synthase (NADPH) small chain: A7A1_2426.
L-Glutamine => L-Glutamate. 2 L-Glutamate + NADP+ <=> L-Glutamine + 2-Oxoglutarate + NADPH + H+ (R00114, EC 1.4.1.13). Catalysed by glutamate synthase (NADPH) large chain: A7A1_2427; glutamate synthase (NADPH) small chain: A7A1_2426.
CO2 => HCO3-. HCO3- + H+ <=> CO2 + H2O (R10092, EC 4.2.1.1). Catalysed by carbonic anhydrase: A7A1_2165, A7A1_2687; carbonic anhydrase: A7A1_2182.
2-Nitropropane => Nitrite. Ethylnitronate + Oxygen + Reduced FMN <=> Acetaldehyde + Nitrite + FMN + H2O (R00025, EC 1.13.12.16). Catalysed by nitronate monooxygenase: A7A1_0786.

## Other genes on the map
A7A1_0151: Nitrite extrusion protein (Nitrite facilitator) [K02575]
A7A1_1865: Nitrate transporter [K02575]

This pathway is Nitrogen metabolism - Bacillus subtilis subsp. subtilis BSP1.
KEGG pathway bsl00910
Class: Metabolism > Energy metabolism

## Modules complete in this genome
Assimilatory nitrate reduction, nitrate => ammonia (M00531)
